D-glucosaminate degradation in an organism or community that the file does not name
Subsystem of GCA_051201525.1 (dienerlab/2026_strain_course), a genome-scale metabolic model of an organism or community that the file does not name. It holds 3 reactions and 3 genes.

1. 2-dehydro-3-deoxy-D-galactonate-6-phosphate D-glyceraldehyde-3-phosphate-lyase (pyruvate-forming) (rxn00783_c0), EC 4.1.2.55, 4.1.2.14
   2-Dehydro-3-deoxy-D-galactonate 6-phosphate <=> Pyruvate + Glyceraldehyde3-phosphate  (cytosol)
   KEGG R01064; MetaNetX MNXR97220

2. 2-dehydro-3-deoxy-D-gluconate-6-phosphate D-glyceraldehyde-3-phosphate-lyase (rxn03884_c0), EC 4.1.2.55, 4.1.2.14
   2-Keto-3-deoxy-6-phosphogluconate <=> Pyruvate + Glyceraldehyde3-phosphate  (cytosol)
   KEGG R05605; MetaNetX MNXR97897

3. D-4-Hydroxy-2-oxoglutarate glyoxylate-lyase (rxn15044_c0), EC 4.1.1.112
   (2R)-2-hydroxy-4-oxopentanedioate <=> Pyruvate + Glyoxalate  (cytosol)
   Genes: CP170812_1_1843 or CP170812_1_1914 or CP170812_1_1967